Path2Models BMID000000141630: Biosynthesis of ansamycins
Organism: Salmonella enterica subsp. enterica serovar Typhi str. P-stx-12
1 reaction and 4 genes.
The model assigns no subsystems; reactions are grouped by the KEGG pathway of their KEGG reaction, so a group may be only a fragment of its pathway. Arrows are two-way because the pipeline did not curate directions.

reaction | equation | compartment | EC | gene rule | PMID
sedoheptulose-7-phosphate:D-glyceraldehyde-3-phosphate glycolaldehydetransferase | sedoheptulose 7-phosphate(2-) + 1-deoxy-1-imino-D-erythrose 4-phosphate <=> 3-amino-3-deoxy-D-fructose 6-phosphate + D-ribose 5-phosphate | intracellular | 2.2.1.-, 2.2.1.1 | STBHUCCB_31600 or STBHUCCB_4200 or STBHUCCB_5620 or STBHUCCB_5630 | -

Genes: STBHUCCB_31600, STBHUCCB_4200, STBHUCCB_5620, STBHUCCB_5630